One subsystem of AGORA2 Staphylococcus aureus M0077, a genome-scale metabolic model of Staphylococcus aureus M0077, version 2.01: 24 reactions and 25 genes.

1. 5-deoxyadenosine nuclosidase
   5-Deoxyadenosine + H2O -> 5-deoxyribose + Adenine  (cytosol)

2. acetylornithine transaminase, EC 2.6.1.11
   N(2)-acetyl-L-ornithine + 2-Oxoglutarate <-> 2-acetamido-5-oxopentanoate + L-glutamate  (cytosol)
   Genes: 1158509.3.714_7.peg

3. ornithine transacetylase, EC 2.3.1.35
   N(2)-acetyl-L-ornithine + L-glutamate <-> N-acetyl-L-glutamate(2-) + Ornithine  (cytosol)
   Genes: 1158509.3.2580_17.peg

4. acetylglutamate kinase, EC 2.7.2.8
   N-acetyl-L-glutamate(2-) + ATP -> N-acetyl-L-gamma-glutamyl phosphate(3-) + ADP  (cytosol)
   Genes: 1158509.3.713_19_1.peg

5. ornithine transaminase, EC 2.6.1.13
   2-Oxoglutarate + Ornithine -> L-Glutamate 5-semialdehyde + L-glutamate  (cytosol)
   Genes: UG1_RS07675

6. Adenosylmethionine Decarboxylase, EC 4.1.1.50
   S-Adenosyl-L-methionine + H+ -> S-Adenosylmethioninamine + CO2  (cytosol)

7. allophanate hydrolase, EC 3.5.1.54
   Allophanate + H2O + 3 H+ -> 2 CO2 + 2 Ammonium  (cytosol)
   Genes: (UG1_RS14755 or UG1_RS10200) and (UG1_RS14760 or UG1_RS10195)

8. amidase, EC 3.5.1.4
   4-Guanidinobutanamide + H2O -> 4-Guanidinobutanoate + Ammonium  (cytosol)
   Genes: UG1_RS17060

9. amidase, EC 3.5.1.4
   H2O + 2-Phenylacetamide -> Ammonium + phenylacetate  (cytosol)
   Genes: UG1_RS17060

10. amidase, EC 3.5.1.4
   Acetamide + H2O -> Acetate + Ammonium  (cytosol)
   Genes: UG1_RS17060

11. amidase, EC 3.5.1.4
   Acrylamide + H2O -> acrylate + Ammonium  (cytosol)
   Genes: UG1_RS17060

12. Arginine deiminase, EC 3.5.3.6
   L-arginine + H2O -> L-citrulline + Ammonium  (cytosol)
   Genes: UG1_RS06455

13. arginine decarboxylase, EC 4.1.1.19
   L-arginine + H+ -> agmatinium(2+) + CO2  (cytosol)
   Genes: UG1_RS09000

14. agmatinase, EC 3.5.3.11
   agmatinium(2+) + H2O -> Putrescine + Urea  (cytosol)

15. urease, EC 3.5.1.5
   H2O + 2 H+ + Urea -> CO2 + 2 Ammonium  (cytosol)
   Genes: (UG1_RS04750 and UG1_RS04760 and UG1_RS04755) or (UG1_RS04770 and UG1_RS04765 and UG1_RS04775 and UG1_RS04780)

16. Carbamate kinase, EC 2.7.2.2
   ATP + CO2 + Ammonium <-> ADP + Carbamoyl phosphate + 2 H+  (cytosol)
   Genes: UG1_RS06440 or UG1_RS12310

17. L-Erythro-4-Hydroxyglutamate:2-Oxoglutarate Aminotransferase, EC 2.6.1.1
   2-Oxoglutarate + erythro-4-hydroxy-L-glutamate(1-) -> 4-hydroxy-2-oxoglutarate(2-) + L-glutamate  (cytosol)
   Genes: UG1_RS16615

18. methylthioadenosine nucleosidase, EC 3.2.2.16
   5-Methylthioadenosine + H2O -> 5-Methylthio-D-ribose + Adenine  (cytosol)
   Genes: UG1_RS14705 and UG1_RS14705

19. Nitric Oxide Synthase (Intermediate Forming), EC 1.14.13.39
   L-arginine + H+ + NADPH + O2 -> H2O + NADP+ + N-(omega)-Hydroxyarginine  (cytosol)
   Genes: UG1_RS16380

20. N-(omega)-Hydroxyarginine,NADPH:oxygen oxidoreductase (nitric-oxide-forming), EC 1.14.13.165
   NADPH + 2 N-(omega)-Hydroxyarginine + 2 O2 -> 2 L-citrulline + 2 H2O + H+ + NADP+ + 2 Nitric oxide  (cytosol)
   Genes: UG1_RS16380

21. L-ProlineNADP+ 5-oxidoreductase, EC 1.5.1.2
   NADP+ + L-proline <-> 1-Pyrroline-5-carboxylate + 2 H+ + NADPH  (cytosol)
   Genes: UG1_RS14240

22. L-ProlineNAD+ 5-Oxidoreductase, EC 1.5.1.2, 1.5.99.8
   NAD+ + L-proline -> 1-Pyrroline-5-carboxylate + 2 H+ + NADH  (cytosol)
   Genes: UG1_RS14240

23. Proline Dehydrogenase, EC 1.5.-.-, 1.5.99.8
   FAD + L-proline -> 1-Pyrroline-5-carboxylate + FADH2 + H+  (cytosol)
   Genes: UG1_RS15470

24. Proline dehydrogenase (trans-4-Hydroxy-L-proline), EC 1.5.99.8
   trans-4-hydroxy-L-proline + FAD <-> L-1-Pyrroline-3-hydroxy-5-carboxylate + FADH2 + H+  (cytosol)
   Genes: UG1_RS15470

Genes: 1158509.3.713_19_1.peg, 1158509.3.714_7.peg, UG1_RS14755, UG1_RS10200, UG1_RS14760, UG1_RS10195, UG1_RS17060, UG1_RS06455, UG1_RS09000, UG1_RS06440, UG1_RS12310, UG1_RS16615, UG1_RS14705, UG1_RS16380, UG1_RS07675, 1158509.3.2580_17.peg, UG1_RS14240, UG1_RS15470, UG1_RS04750, UG1_RS04760, UG1_RS04755, UG1_RS04770, UG1_RS04765, UG1_RS04775, UG1_RS04780

Subsystem: Arginine and proline metabolism